Context-specific HBEC model from Recon3D via FASTCORE (MSBIDynamics/HMPV-Host-VBOF): Aminosugar metabolism
Organism: Homo sapiens
21 reactions and 23 genes.

1. N-Acetylglucosamine Kinase, EC 2.7.1.59
   Adenosine Triphosphate + N-Acetyl-D-Glucosamine → Proton + Adenosine Diphosphate + N-Acetyl-D-Glucosamine 6-Phosphate  (cytoplasm)
   Genes: NAGK
   Evidence: PMID 10824116

2. Phosphoacetylglucosamine Mutase, EC 5.4.2.3
   N-Acetyl-D-Glucosamine 6-Phosphate ⇌ N-Acetyl-D-Glucosamine 1-Phosphate  (cytoplasm)
   Genes: PGM3
   Evidence: PMID 11004509

3. UDP-N-Acetylglucosamine Diphosphorylase, EC 2.7.7.23
   Proton + N-Acetyl-D-Glucosamine 1-Phosphate + Uridine-5'-TrIphosphate → Diphosphate + Uridine-5'-Diphosphate-N-Acetyl-Alpha-D-Glucosamine  (cytoplasm)
   Genes: UAP1 or UAP1L1
   Evidence: PMID 9603950

4. UDP-N-Acetyl-D-Glucosamine 2-Epimerase (Hydrolysis), EC 5.1.3.14
   Water + Uridine-5'-Diphosphate-N-Acetyl-Alpha-D-Glucosamine → Proton + Uridine Diphosphate + N-Acetyl-D-Mannosamine  (cytoplasm)
   Genes: GNE
   Evidence: PMID 10330343, 10431835

5. N-Acetyl-D-Mannosamine Kinase, EC 2.7.1.60
   Adenosine Triphosphate + N-Acetyl-D-Mannosamine → Proton + Adenosine Diphosphate + N-Acetyl-D-Mannosamine 6-Phosphate  (cytoplasm)
   Genes: GNE or NAGK
   Evidence: PMID 10330343, 10431835, 11308027
   Note: JLR - Kegg R02705

6. N-Acetylneuraminate 9-Phosphate Pyruvate-Lyase (Pyruvate-Phosphorylating), EC 2.5.1.56
   Water + N-Acetyl-D-Mannosamine 6-Phosphate + Phosphoenolpyruvate → Orthophosphate + N-Acetylneuraminate 9-Phosphate  (cytoplasm)
   Genes: NANS
   Evidence: PMID 10749855
   Note: EC-2.5.1.56 NCD

7. N-Acetylneuraminate 9-Phosphate Phosphohydrolase, EC 3.1.3.29
   Water + N-Acetylneuraminate 9-Phosphate → Orthophosphate + N-Acetylneuraminate  (cytoplasm)
   Genes: NANP or ACP5 or ACP6

8. CMP Sialic Acid Synthase, EC 2.7.7.43
   N-Acetylneuraminate + Cytidine-5'-Triphosphate → Diphosphate + Cytidine-5'-Monophosphate-N-Acetyl-Beta-Neuraminate  (cytoplasm)
   Genes: CMAS
   Evidence: PMID 9689047

9. UDP-N-Acetylglucosamine 4-Epimerase, EC 5.1.3.7
   Uridine-5'-Diphosphate-N-Acetyl-Alpha-D-Glucosamine ⇌ Uridine-5'-Diphosphate-N-Acetyl-D-Galactosamine  (cytoplasm)
   Genes: GALE or GALE

10. N-Acetylneuraminate 9-Phosphate Pyruvate-Lyase (Pyruvate-Phosphorylating), EC 2.5.1.56
   Water + Phosphoenolpyruvate + D-Mannose 6-Phosphate → Orthophosphate + 2-Keto-3-Deoxy-D-Glycero-D-Galactononic Acid 9-Phosphate  (cytoplasm)
   Genes: NANS
   Evidence: PMID 10749855
   Note: EC-2.5.1.56 NCD

11. 2-Keto-3Deoxy-D-Glycero-D-Galactononic Acid Phosphohydrolase
   Water + 2-Keto-3-Deoxy-D-Glycero-D-Galactononic Acid 9-Phosphate → Orthophosphate + 2-Keto-3-Deoxy-D-Glycero-D-Galactononic Acid  (cytoplasm)

12. CMP Sialic Acid Synthase, Nuclear, EC 2.7.7.43
   N-Acetylneuraminate + Cytidine-5'-Triphosphate → Cytidine-5'-Monophosphate-N-Acetyl-Beta-Neuraminate + Diphosphate  (nucleus)
   Genes: CMAS
   Evidence: PMID 9689047

13. Hexokinase (D-Glucosamine:ATP), EC 2.7.1.1
   Adenosine Triphosphate + D-Glucosamine → Proton + Adenosine Diphosphate + D-Glucosamine-6-Phosphate  (cytoplasm)
   Genes: GCK or HK2 or HK1 or GCK or HKDC1 or HK1 or GCK or HK1 or HK1 or HK3 or HK1
   Note: D-Glucose, D-mannose, D-fructose, sorbitol and D-glucosamine can act as acceptors; ITP and dATP can act as donors. The liver isoenzyme has sometimes been called glucokinase.

14. N-Acetylglucosamine-6-Phosphate Synthase, EC 2.3.1.4
   Acetyl Coenzyme A + D-Glucosamine-6-Phosphate → Proton + Coenzyme A + N-Acetyl-D-Glucosamine 6-Phosphate  (cytoplasm)
   Genes: GNPNAT1

15. Glucosamine-6-Phosphate Deaminase, EC 3.5.99.6
   Water + D-Glucosamine-6-Phosphate → Ammonium + D-Fructose 6-Phosphate  (cytoplasm)
   Genes: GNPDA2 or GNPDA1
   Evidence: PMID 9714720
   Note: Previously EC 5.3.1.10

16. Glutamine-Fructose-6-Phosphate Transaminase, EC 2.6.1.16
   L-Glutamine + D-Fructose 6-Phosphate → L-Glutamate + D-Glucosamine-6-Phosphate  (cytoplasm)
   Genes: GFPT1 or GFPT2
   Evidence: PMID 10198162, 11842094, 1460020

17. UDP-N-Acetyl-D-Glucosamine 2-Epimerase, EC 5.1.3.14
   Water + Uridine-5'-Diphosphate-N-Acetyl-Alpha-D-Glucosamine → Proton + Uridine Diphosphate + N-Acetyl-D-Mannosamine  (endoplasmic_reticulum)
   Genes: GNE
   Evidence: PMID 10431835, 15748884, 3740419, 4337336, 5063602, 5417402, 9305887, 9305888

18. Hexokinase, EC 2.7.1.1
   Iinosine-5'-Triphosphate + D-Glucosamine → Proton + Inosine-5'-Diphosphate + D-Glucosamine-6-Phosphate  (cytoplasm)
   Genes: HK1 or HK2 or HK3
   Evidence: PMID 16906315, 7061426, 7150652, 8717435

19. Hexokinase, EC 2.7.1.1
   Deoxyadenosine Triphosphate + D-Glucosamine → Proton + D-Glucosamine-6-Phosphate + Deoxyadenosine Diphosphate  (cytoplasm)
   Genes: HK1 or HK2 or HK3
   Evidence: PMID 16906315, 7061426, 7150652, 8717435

20. GDP-L-Fucose:NADP+ 4-Oxidoreductase (3, 5-Epimerizing), EC 1.1.1.271
   Proton + Nicotinamide Adenine Dinucleotide - Reduced + Guanosine-5'-Diphosphate-4-Dehydro-6-Deoxy-Alpha-D-Mannose → Nicotinamide Adenine Dinucleotide + Guanosine-5'-Diphosphate-L-Fucose  (cytoplasm)
   Genes: GFUS
   Evidence: PMID 10410995, 2428310, 9603974

21. UDP-D-Glucuronate Carboxy-Lyase (UDP-D-Xylose-Forming), EC 4.1.1.35
   Proton + Uridine-5'-Diphosphate-Glucuronate → Carbon Dioxide + Uridine-5'-Diphosphate-Alpha-D-Xylose  (endoplasmic_reticulum)
   Genes: UXS1
   Evidence: PMID 11877387
   KEGG R01384

Genes: GNPNAT1, NAGK, PGM3, NANS, NANP, ACP5, ACP6, CMAS, GCK, HK2, HK1, HKDC1, HK3, GNE, GFUS, GFPT1, GFPT2, GALE, UAP1, UAP1L1, GNPDA2, GNPDA1, UXS1